Pyruvate metabolism in Helicobacter pylori BM012A
Subsystem of 1407462.3 (emmamglass/Bacterial_Pathogens_GENRE_Database), a genome-scale metabolic model of Helicobacter pylori BM012A. It holds 7 reactions and 8 genes.
The model file names no subsystems; reactions are grouped by the subsystem or pathway that their identifiers have in BiGG, VMH, KEGG or MetaCyc, so a group may be only a fragment of its pathway.
The model names genes by KEGG entries, such as jpo:G7058_10880. These are probably homologs, not this organism's own genes.

reaction | equation | compartment | EC | gene rule | PMID
Acylphosphatase | Acetylphosphate + H2O -> Acetate + Phosphate + H+ | cytosol | 3.6.1.7 | jpo:G7058_10880 | -
ATP:acetate adenylyltransferase | ATP + Acetate -> Acetyl adenylate + PPi | cytosol | 6.2.1.1 | heb:U063_1249 or lok:Loa_02491 | -
Acetyl Adenylate:Coa Acetyltransferase | CoA + Acetyl adenylate <-> AMP + Acetyl-CoA + H+ | cytosol | 6.2.1.1 | heb:U063_1249 or lok:Loa_02491 | -
Glyoxalase Ii | (R)-S-Lactoylglutathione + H2O <-> GSH + D-Lactate + H+ | cytosol | 3.1.2.6 | crs:FQB35_10115 or heb:U063_1117 or roc:HF520_14930 | -
(S)-Malate:(acceptor) oxidoreductase | FAD + L-Malate <-> Oxaloacetate + FADH2 | cytosol | 1.1.5.4 | heb:U063_0429 | -
Diphosphate:Oxaloacetate Carboxy-Lyase (Transphosphorylating;Phosphoenolpyruvate-Forming) | PPi + Oxaloacetate <-> Phosphate + CO2 + Phosphoenolpyruvate | cytosol | 4.1.1.38 | - | -
ATP:pyruvate, water phosphotransferase | H2O + ATP + Pyruvate -> Phosphate + AMP + Phosphoenolpyruvate + 3 H+ | cytosol | 2.7.9.2 | heb:U063_0463 | -